A KEGG organism pathway
Organism: Helicobacter pullorum (Prokaryotes > Bacteria > Campylobacterota > Helicobacter)
The steps and any description are KEGG's general ones. This genome's genes are matched to them by orthology.
Only part of this genome's gene assignments is listed here.

## Reaction sequence 1
1) ADP => dADP. dADP + Thioredoxin disulfide + H2O <=> Thioredoxin + ADP (R02017, EC 1.17.4.1). Catalysed by ribonucleoside-diphosphate reductase alpha chain: nrdA (NCTC13154_00857); ribonucleoside-diphosphate reductase beta chain: nrdF (NCTC13154_01304).
2) dADP <=> dATP. ATP + dADP <=> ADP + dATP (R01137, EC 2.7.4.6). Catalysed by nucleoside-diphosphate kinase: ndk (NCTC13154_01610).
3) New starting compound: GDP => dGDP. dGDP + Thioredoxin disulfide + H2O <=> GDP + Thioredoxin (R02019, EC 1.17.4.1). Catalysed by ribonucleoside-diphosphate reductase alpha chain: nrdA; ribonucleoside-diphosphate reductase beta chain: nrdF.
4) dGDP <=> dGTP. ATP + dGDP <=> ADP + dGTP (R01857, EC 2.7.4.6). Catalysed by nucleoside-diphosphate kinase: ndk.
5) New starting compound: CDP => dCDP. dCDP + Thioredoxin disulfide + H2O <=> Thioredoxin + CDP (R02024, EC 1.17.4.1). Catalysed by ribonucleoside-diphosphate reductase alpha chain: nrdA; ribonucleoside-diphosphate reductase beta chain: nrdF.
6) dCDP <=> dCTP. ATP + dCDP <=> ADP + dCTP (R02326, EC 2.7.4.6). Catalysed by nucleoside-diphosphate kinase: ndk.
7) New starting compound: UDP <=> dUDP. dUDP + Thioredoxin disulfide + H2O <=> Thioredoxin + UDP (R02018, EC 1.17.4.1). Catalysed by ribonucleoside-diphosphate reductase alpha chain: nrdA; ribonucleoside-diphosphate reductase beta chain: nrdF.
8) dUDP <=> dUTP. ATP + dUDP <=> ADP + dUTP (R02331, EC 2.7.4.6). Catalysed by nucleoside-diphosphate kinase: ndk.

## Reaction sequence 2
1) UDP <=> dUDP. Reaction R02018 (nrdA, nrdF), as in step 7 of reaction sequence 1.
2) dUDP <=> dUTP. Reaction R02331 (ndk), as in step 8 of reaction sequence 1.
3) dUTP => dUMP. dUTP + H2O <=> dUMP + Diphosphate (R02100, EC 3.6.1.23). Catalysed by dUTP diphosphatase: dut (NCTC13154_00353).
4) dUMP => dTMP. 5,10-Methylenetetrahydrofolate + dUMP + NADPH + H+ <=> Tetrahydrofolate + dTMP + NADP+ (R06613, EC 2.1.1.148). Catalysed by thymidylate synthase (FAD): thyX (NCTC13154_00015).
5) dTMP => dTDP. ATP + dTMP <=> ADP + dTDP (R02094, EC 2.7.4.9). Catalysed by dTMP kinase: tmk (NCTC13154_00670).
6) dTDP <=> dTTP. ATP + dTDP <=> ADP + dTTP (R02093, EC 2.7.4.6). Catalysed by nucleoside-diphosphate kinase: ndk.

## Reaction sequence 3
1) IMP => Xanthosine 5'-phosphate. IMP + NAD+ + H2O <=> Xanthosine 5'-phosphate + NADH + H+ (R01130, EC 1.1.1.205). Catalysed by IMP dehydrogenase: guaB (NCTC13154_01039).
2) Xanthosine 5'-phosphate => GMP. ATP + Xanthosine 5'-phosphate + Ammonia <=> AMP + Diphosphate + GMP (R01230, EC 6.3.5.2). Catalysed by GMP synthase (glutamine-hydrolysing): guaA_3 (NCTC13154_00868). Alternatively: ATP + Xanthosine 5'-phosphate + L-Glutamine + H2O <=> AMP + Diphosphate + GMP + L-Glutamate (R01231, EC 6.3.5.2). Catalysed by GMP synthase (glutamine-hydrolysing): guaA_3.
3) GMP <=> GDP. ATP + GMP <=> ADP + GDP (R00332, EC 2.7.4.8). Catalysed by guanylate kinase: gmk (NCTC13154_01396).
4) GDP <=> GTP. ATP + GDP <=> ADP + GTP (R00330, EC 2.7.4.6). Catalysed by nucleoside-diphosphate kinase: ndk.

## Reaction sequence 4
1) UMP <=> UDP. ATP + UMP <=> ADP + UDP (R00158, EC 2.7.4.22). Catalysed by uridylate kinase: pyrH (NCTC13154_01347).
2) UDP <=> UTP. ATP + UDP <=> ADP + UTP (R00156, EC 2.7.4.6). Catalysed by nucleoside-diphosphate kinase: ndk.
3) UTP => CTP. ATP + UTP + Ammonia <=> ADP + Orthophosphate + CTP (R00571, EC 6.3.4.2). Catalysed by CTP synthase: pyrG (NCTC13154_01209). Alternatively: ATP + UTP + L-Glutamine + H2O <=> ADP + Orthophosphate + CTP + L-Glutamate (R00573, EC 6.3.4.2). Catalysed by CTP synthase: pyrG.
4) CTP <=> CDP. ATP + CDP <=> ADP + CTP (R00570, EC 2.7.4.6). Catalysed by nucleoside-diphosphate kinase: ndk.

## Reaction sequence 5
1) IMP => N6-(1,2-Dicarboxyethyl)-AMP. GTP + IMP + L-Aspartate <=> GDP + Orthophosphate + N6-(1,2-Dicarboxyethyl)-AMP (R01135, EC 6.3.4.4). Catalysed by adenylosuccinate synthase: purA (NCTC13154_00025).
2) N6-(1,2-Dicarboxyethyl)-AMP => AMP. N6-(1,2-Dicarboxyethyl)-AMP <=> Fumarate + AMP (R01083, EC 4.3.2.2). Catalysed by adenylosuccinate lyase: purB (NCTC13154_00452).
3) AMP <=> ADP. ATP + AMP <=> 2 ADP (R00127, EC 2.7.4.3). Catalysed by adenylate kinase: adk (NCTC13154_01218).
4) ADP <=> ATP. ATP + NDP <=> ADP + Nucleoside triphosphate (R00331, EC 2.7.4.6). Catalysed by nucleoside-diphosphate kinase: ndk.

## Further reactions
* IMP => Inosine. IMP + H2O <=> Inosine + Orthophosphate (R01126, EC 3.1.3.5). Catalysed by 5'/3'-nucleotidase: surE (NCTC13154_01030).
* AMP => Adenosine. AMP + H2O <=> Adenosine + Orthophosphate (R00183, EC 3.1.3.5). Catalysed by 5'/3'-nucleotidase: surE.
* GMP => Guanosine. GMP + H2O <=> Guanosine + Orthophosphate (R01227, EC 3.1.3.5). Catalysed by 5'/3'-nucleotidase: surE.
* Adenine <=> AMP. AMP + Diphosphate <=> Adenine + 5-Phospho-alpha-D-ribose 1-diphosphate (R00190, EC 2.4.2.7). Catalysed by adenine phosphoribosyltransferase: apt (NCTC13154_01672).
* dGTP => Deoxyguanosine. dGTP + H2O <=> Deoxyguanosine + Triphosphate (R01856, EC 3.1.5.1). Catalysed by dGTPase: dgt (NCTC13154_00148).
* dGMP => Deoxyguanosine. dGMP + H2O <=> Deoxyguanosine + Orthophosphate (R01968, EC 3.1.3.5). Catalysed by 5'/3'-nucleotidase: surE.
* Guanine => GMP. GMP + Diphosphate <=> Guanine + 5-Phospho-alpha-D-ribose 1-diphosphate (R01229, EC 2.4.2.22). Catalysed by xanthine phosphoribosyltransferase: gpt (NCTC13154_01121).
* dGMP <=> dGDP. ATP + dGMP <=> ADP + dGDP (R02090, EC 2.7.4.8). Catalysed by guanylate kinase: gmk.
* UMP => Uridine. UMP + H2O <=> Uridine + Orthophosphate (R00963, EC 3.1.3.5). Catalysed by 5'/3'-nucleotidase: surE.
* CMP => Cytidine. CMP + H2O <=> Cytidine + Orthophosphate (R00511, EC 3.1.3.5). Catalysed by 5'/3'-nucleotidase: surE.
* dUMP => dUDP. ATP + dUMP <=> ADP + dUDP (R02098, EC 2.7.4.9). Catalysed by dTMP kinase: tmk.
* dUMP => Deoxyuridine. dUMP + H2O <=> Deoxyuridine + Orthophosphate (R02102, EC 3.1.3.5). Catalysed by 5'/3'-nucleotidase: surE.
* dCMP => Deoxycytidine. dCMP + H2O <=> Deoxycytidine + Orthophosphate (R01664, EC 3.1.3.5). Catalysed by 5'/3'-nucleotidase: surE.
* dCTP => dUTP. dCTP + H2O <=> dUTP + Ammonia (R02325, EC 3.5.4.13). Catalysed by dCTP deaminase: dcd (NCTC13154_01475).
* dTMP => Thymidine. dTMP + H2O <=> Thymidine + Orthophosphate (R01569, EC 3.1.3.5). Catalysed by 5'/3'-nucleotidase: surE.
* dTTP => dTMP. dTTP + H2O <=> dTMP + Diphosphate (R11323, EC 3.6.1.-). Catalysed by nucleoside triphosphate pyrophosphatase: maf (NCTC13154_00711).
* Xanthine => Xanthosine 5'-phosphate. Xanthosine 5'-phosphate + Diphosphate <=> Xanthine + 5-Phospho-alpha-D-ribose 1-diphosphate (R02142, EC 2.4.2.22). Catalysed by xanthine phosphoribosyltransferase: gpt.
* Xanthosine 5'-phosphate => Xanthosine. Xanthosine 5'-phosphate + H2O <=> Xanthosine + Orthophosphate (R02719, EC 3.1.3.5). Catalysed by 5'/3'-nucleotidase: surE.
* UTP => UMP. UTP + H2O <=> UMP + Diphosphate (R00662, EC 3.6.1.-). Catalysed by nucleoside triphosphate pyrophosphatase: maf.
* CTP => CMP. CTP + H2O <=> CMP + Diphosphate (R00515, EC 3.6.1.-). Catalysed by nucleoside triphosphate pyrophosphatase: maf.
* dIDP <=> dITP. ATP + dIDP <=> ADP + dITP (R03530, EC 2.7.4.6). Catalysed by nucleoside-diphosphate kinase: ndk.
* 2'-Deoxyinosine 5'-phosphate => Deoxyinosine. 2'-Deoxyinosine 5'-phosphate + H2O <=> Deoxyinosine + Orthophosphate (R12958, EC 3.1.3.5). Catalysed by 5'/3'-nucleotidase: surE.
* IDP <=> ITP. ATP + IDP <=> ADP + ITP (R00722, EC 2.7.4.6). Catalysed by nucleoside-diphosphate kinase: ndk.
* dAMP <=> dADP. ATP + dAMP <=> ADP + dADP (R01547, EC 2.7.4.3). Catalysed by adenylate kinase: adk.
* dAMP => Deoxyadenosine. dAMP + H2O <=> Deoxyadenosine + Orthophosphate (R02088, EC 3.1.3.5). Catalysed by 5'/3'-nucleotidase: surE.

This pathway is Nucleotide metabolism - Helicobacter pullorum.
KEGG pathway hpul01232
Class: Pathway map

## Modules complete in this genome
* Adenine ribonucleotide biosynthesis, IMP => ADP,ATP (M00049)
* Guanine ribonucleotide biosynthesis, IMP => GDP,GTP (M00050)
* Pyrimidine ribonucleotide biosynthesis, UMP => UDP/UTP,CDP/CTP (M00052)
* Deoxyribonucleotide biosynthesis, ADP/GDP/CDP/UDP => dATP/dGTP/dCTP/dUTP (M00053)
* Pyrimidine deoxyribonucleotide biosynthesis, UDP => dTTP (M00938)
